One subsystem of Burkholderia pseudomallei K96243 SEED model (ModelSEED/ProjectNotebooks), a genome-scale metabolic model of Burkholderia pseudomallei K96243: 8 reactions and 14 genes.

reaction | equation | compartment | EC | gene rule | PMID
L-Glutamine amidohydrolase | H2O + L-Glutamine => NH3 + L-Glutamate | cytosol | 3.5.1.2 | peg.856 | -
L-Glutamate:ammonia ligase (ADP-forming) | ATP + NH3 + L-Glutamate => ADP + Phosphate + L-Glutamine + H+ | cytosol | 6.3.1.2 | peg.4263 | -
L-Glutamate:ferredoxin oxidoreductase (transaminating) | 2 L-Glutamate + 2 Oxidizedferredoxin <=> 2-Oxoglutarate + L-Glutamine + 2 H+ + 2 Reducedferredoxin | cytosol | 1.4.7.1 | peg.5148 | -
L-Aspartate:2-oxoglutarate aminotransferase | 2-Oxoglutarate + L-Aspartate <=> L-Glutamate + Oxaloacetate | cytosol | 2.6.1.1 | (peg.3436) or (peg.3588) or (peg.5257) | -
L-Glutamate racemase | L-Glutamate <=> D-Glutamate | cytosol | 5.1.1.3 | peg.35 | -
L-Glutamate:NADP+ oxidoreductase (transaminating) | NADP + 2 L-Glutamate <=> NADPH + 2-Oxoglutarate + L-Glutamine + H+ | cytosol | 1.4.1.13 | peg.5285 and peg.5286 | -
L-aspartate:L-glutamine amido-ligase (AMP-forming) | H2O + ATP + L-Aspartate + L-Glutamine => PPi + AMP + L-Glutamate + L-Asparagine | cytosol | 6.3.5.4 | (peg.2515) or (peg.272) or (peg.92) | -
L-Asparagine amidohydrolase | H2O + L-Asparagine => NH3 + L-Aspartate | cytosol | 3.5.1.1 | (peg.2202) or (peg.4168) | -

Subsystem: Glutamine, Glutamate, Aspartate and Asparagine Biosynthesis